One subsystem of lane122s000529_megahit (franciscozorrilla/soil_auxo), a genome-scale metabolic model of an organism or community that the file does not name: 10 reactions and 1 gene.
The model file names no subsystems; reactions are grouped by the subsystem or pathway that their identifiers have in BiGG, VMH, KEGG or MetaCyc, so a group may be only a fragment of its pathway.

1. Aminopeptidase
   Gly asn L + H2O <-> L-Asparagine + Glycine  (cytosol)

2. Aminopeptidase
   Gly asp L + H2O <-> L-Aspartate + Glycine  (cytosol)

3. Aminopeptidase
   Ala L asp L + H2O <-> L-Alanine + L-Aspartate  (cytosol)

4. L-alanine dehydrogenase, EC 1.4.1.1
   L-Alanine + H2O + NAD+ -> H+ + NADH + Ammonium + Pyruvate  (cytosol)
   Genes: k141_536_flag_0_multi_9_9922_len_15089_12

5. Aminopeptidase
   H2O + H+ + Met L ala L C8H16N2O3S <-> L-Alanine + L-Methionine  (cytosol)

6. Aminopeptidase
   Ala L glu L + H2O <-> L-Alanine + L-Glutamate  (cytosol)

7. Aminopeptidase
   Gly glu L + H2O <-> L-Glutamate + Glycine  (cytosol)

8. Aminopeptidase
   Gly pro L C7H12N2O3 + H2O -> Glycine + H+ + L-Proline  (cytosol)

9. 3',5'-bisphosphate nucleotidase
   H2O + Adenosine 3',5'-bisphosphate -> AMP + Phosphate  (cytosol)

10. Phospho-threonine phosphatase
   H2O + L-Threonine O-3-phosphate <-> Phosphate + L-Threonine  (cytosol)

Subsystem: Amino Acid Metabolism